AGORA2 Escherichia coli KTE118: Fatty acid oxidation
Organism: Escherichia coli KTE118
22 reactions and 24 genes.

- Acetyl-CoA + Butanoyl-CoA <=> 3-Oxohexanoyl-CoA + CoA in the cytosol. acetyl-CoA C-acyltransferase (butanoyl-CoA) (r) (EC 2.3.1.16), encoded by (A1Y5_RS08130 or WP_000531977.1 or WP_000438747.1 or A1Y5_RS22890) or (A1Y5_RS22890 or WP_000786536.1 or WP_000656017.1 or A1Y5_RS08130 or A1Y5_RS05350 or A1Y5_RS08685).
- Acetyl-CoA + Hexanoyl-CoA (n-C6:0CoA) <=> 3-Oxooctanoyl-CoA + CoA in the cytosol. acetyl-CoA C-acyltransferase (hexanoyl-CoA) (r) (EC 2.3.1.16), encoded by A1Y5_RS08130 or WP_000438747.1 or WP_000531977.1 or A1Y5_RS22890.
- Acetyl-CoA + Octanoyl-CoA (n-C8:0CoA) <=> 3-Oxodecanoyl-CoA + CoA in the cytosol. acetyl-CoA C-acyltransferase (octanoyl-CoA) (r) (EC 2.3.1.16), encoded by A1Y5_RS08130 or WP_000531977.1 or WP_000438747.1 or A1Y5_RS22890.
- Acetyl-CoA + Decanoyl-CoA (n-C10:0CoA) <=> 3-Oxododecanoyl-CoA + CoA in the cytosol. acetyl-CoA C-acyltransferase (decanoyl-CoA) (r) (EC 2.3.1.16), encoded by WP_000531977.1 or WP_000438747.1 or A1Y5_RS08130 or A1Y5_RS22890.
- Acetyl-CoA + Dodecanoyl-CoA (n-C12:0CoA) <=> 3-Oxotetradecanoyl-CoA + CoA in the cytosol. acetyl-CoA C-acyltransferase (dodecanoyl-CoA) (r) (EC 2.3.1.16), encoded by A1Y5_RS22890 or A1Y5_RS08130 or WP_000438747.1 or WP_000531977.1.
- Acetyl-CoA + Tetradecanoyl-CoA (n-C14:0CoA) <=> 3-oxopalmitoyl-CoA(4-) + CoA in the cytosol. acetyl-CoA C-acyltransferase (tetradecanoyl-CoA) (r) (EC 2.3.1.16), encoded by WP_000531977.1 or WP_000438747.1 or A1Y5_RS08130 or A1Y5_RS22890.
- H2O + O-Acylcarnitine <=> R total + L-Carnitine + H+ in the cytosol. O-Acylcarnitine acylhydrolase, encoded by A1Y5_RS16110 or WP_001596669.1.
- L-Carnitine + crotonobetainyl-CoA <=> L-Carnitinyl-CoA + crotonobetaine in the cytosol. crotonobetainyl-CoA: carnitine CoA transferase (EC 2.8.3.21), encoded by A1Y5_RS19310.
- gamma-butyrobetainyl-CoA + NAD+ <=> crotonobetainyl-CoA + H+ + NADH in the cytosol. Butyrobetainyl-CoA conversion to crotonobetainyl-CoA, no gene assigned.
- cis,cis-11,14-eicosadienoyl-CoA + H2O => CoA + Cis,Cis-11,14-Eicosadienoic Acid + H+ in the cytosol. Acylcoa Hydrolase, Cis, Cis-11, 14-Eicosadienoyl Coenzyme A, encoded by A1Y5_RS09035 or A1Y5_RS17840.
- (13Z,16Z)-Docosadi-13,16-enoyl-CoA + H2O <=> CoA + 13,16-Docosadienoic acid + 2 H+ in the cytosol. (13Z,16Z)-Docosadi-13,16-enoyl-CoA hydrolase, encoded by A1Y5_RS17840 or A1Y5_RS09035.
- H2O + Octanoyl-ACP (n-C8:0ACP) => acyl carrier protein + H+ + octanoate (n-C8:0) in the cytosol. fatty-acyl-ACP hydrolase (EC 3.1.2.21), encoded by A1Y5_RS09035 or A1Y5_RS17840.
- acyl carrier protein + Acetyl-CoA <=> Acetyl-ACP + CoA in the cytosol. Acetyl Coenzyme A Acp Transacylase (EC 2.3.1.38), encoded by A1Y5_RS14610 and A1Y5_RS14590.
- Decanoyl-ACP (n-C10:0ACP) + H2O <=> acyl carrier protein + caprate + H+ in the cytosol. fatty-acyl-ACP hydrolase, encoded by A1Y5_RS09035 or A1Y5_RS17840.
- acyl carrier protein + Malonyl-CoA <=> CoA + Malonyl-[acyl-carrier protein] in the cytosol. Malonyl Coenzyme A-Acp Transacylase (EC 2.3.1.85), encoded by A1Y5_RS14605 or A1Y5_RS10090.
- (S)-3-Hydroxyacyl-CoA + NAD+ <=> 3-Oxoacyl-CoA + H+ + NADH in the cytosol. (3S)-3-Hydroxyacyl-CoA:NAD+ oxidoreductase, encoded by A1Y5_RS08135 or A1Y5_RS22885.
- 3-Hydroxybutanoyl-CoA + NADP+ <=> Acetoacetyl-CoA + 2 H+ + NADPH in the cytosol. (S)-3-Hydroxybutanoyl-CoA:NADP+ oxidoreductase, encoded by WP_000982270.1.
- clupanodonyl CoA + H2O => clupanodonic acid + CoA + H+ in the cytosol. Palmitoyl Coenzyme A Hydrolase (EC 3.1.2.2), encoded by A1Y5_RS17840 or A1Y5_RS09035.
- 11Z,14Z,17Z-Eicosatrienoyl Coenzyme A + H2O => 11,14,17-Eicosatrienoic acid + CoA + H+ in the cytosol. Palmitoyl Coenzyme A Hydrolase (EC 3.1.2.2), encoded by A1Y5_RS17840 or A1Y5_RS09035.
- adrenyl coenzyme A + H2O => adrenic acid + CoA + H+ in the cytosol. Palmitoyl Coenzyme A Hydrolase (EC 3.1.2.2), encoded by A1Y5_RS09035 or A1Y5_RS17840.
- O2 + Palmitoyl-CoA (n-C16:0CoA) + All-trans-Retinol => Retinyl Palmitate + CoA + H2O in the cytosol. Palmitoyl-CoA:retinol O-acyltransferase, encoded by WP_000086709.1 or A1Y5_RS08345 or WP_000584522.1.
- H2O + leukotriene C4(2-) <=> L-glutamate + Leukotriene D4 in the cytosol. (5-Glutamyl)-Peptide:Amino-Acid 5-Glutamyltransferase Arachidonic Acid Metabolism (EC 3.4.19.14), encoded by WP_000513798.1.